One subsystem of AGORA2 Salmonella enterica subsp enterica serovar Enteritidis str CHS4, a genome-scale metabolic model of Salmonella enterica subsp enterica serovar Enteritidis str CHS4, version 2.01: 18 reactions and 9 genes.

reaction | equation | compartment | EC | gene rule | PMID
Hydrolysis of L-alanyl-L-aspartate | L-alanyl-L-aspartate + Water ⇌ L-alanine + L-aspartate | cytosol | 3.4.11.23 | (SEEECHS4_RS24460 or WP_001018214.1) or SEEECHS4_RS43005 or SEEECHS4_RS41580 or SEEECHS4_RS29825 or SEEECHS4_RS26150 or (WP_000133534.1 or SEEECHS4_RS38595) or (SEEECHS4_RS42815 or SEEECHS4_RS26150) | -
Hydrolysis of L-alanyl-L-glutamine | L-alanyl-L-glutamine + Water ⇌ L-alanine + L-glutamine | cytosol | 3.4.11.23 | (SEEECHS4_RS24460 or WP_001018214.1) or SEEECHS4_RS43005 or SEEECHS4_RS41580 or SEEECHS4_RS29825 or SEEECHS4_RS26150 or (SEEECHS4_RS38595 or WP_000133534.1) or (SEEECHS4_RS42815 or SEEECHS4_RS26150) | -
Hydrolysis of L-alanyl-L-glutamate | L-alanyl-L-glutamate + Water ⇌ L-alanine + L-glutamate | cytosol | 3.4.11.23 | (WP_001018214.1 or SEEECHS4_RS24460) or SEEECHS4_RS43005 or SEEECHS4_RS41580 or SEEECHS4_RS29825 or SEEECHS4_RS26150 or (WP_000133534.1 or SEEECHS4_RS38595) or (SEEECHS4_RS42815 or SEEECHS4_RS26150) | -
Hydrolysis of L-alanylglycine | L-alanylglycine + Water ⇌ L-alanine + Glycine | cytosol | 3.4.11.23 | (SEEECHS4_RS24460 or WP_001018214.1) or SEEECHS4_RS43005 or SEEECHS4_RS41580 or SEEECHS4_RS29825 or SEEECHS4_RS26150 or (SEEECHS4_RS38595 or WP_000133534.1) or (SEEECHS4_RS26150 or SEEECHS4_RS42815) | -
Hydrolysis of L-alanyl-L-histidine | L-alanyl-L-histidine + Water ⇌ L-alanine + L-histidine | cytosol | 3.4.11.23 | (WP_001018214.1 or SEEECHS4_RS24460) or SEEECHS4_RS43005 or SEEECHS4_RS41580 or SEEECHS4_RS29825 or SEEECHS4_RS26150 or (SEEECHS4_RS38595 or WP_000133534.1) or (SEEECHS4_RS42815 or SEEECHS4_RS26150) | -
Hydrolysis of L-alanyl-L-leucine | L-alanyl-L-leucine + Water ⇌ L-alanine + L-leucine | cytosol | 3.4.11.23 | (WP_001018214.1 or SEEECHS4_RS24460) or SEEECHS4_RS43005 or SEEECHS4_RS41580 or SEEECHS4_RS29825 or SEEECHS4_RS26150 or (WP_000133534.1 or SEEECHS4_RS38595) or (SEEECHS4_RS26150 or SEEECHS4_RS42815) | -
Hydrolysis of L-alanyl-L-threonine | L-alanyl-L-threonine + Water ⇌ L-alanine + L-threonine | cytosol | 3.4.11.23 | (SEEECHS4_RS24460 or WP_001018214.1) or SEEECHS4_RS43005 or SEEECHS4_RS41580 or SEEECHS4_RS29825 or SEEECHS4_RS26150 or (SEEECHS4_RS38595 or WP_000133534.1) or (SEEECHS4_RS42815 or SEEECHS4_RS26150) | -
Hydrolysis of L-methionyl-L-alanine | Water + L-methionyl-L-alanine ⇌ L-alanine + L-methionine | cytosol | 3.4.11.23 | (SEEECHS4_RS24460 or WP_001018214.1) or SEEECHS4_RS43005 or SEEECHS4_RS41580 or SEEECHS4_RS29825 or SEEECHS4_RS26150 or (SEEECHS4_RS38595 or WP_000133534.1) or (SEEECHS4_RS42815 or SEEECHS4_RS26150) | -
Hydrolysis of Glycyl-L-methionine | Glycyl-L-methionine + Water ⇌ Glycine + L-methionine | cytosol | 3.4.11.23 | (SEEECHS4_RS24460 or WP_001018214.1) or SEEECHS4_RS43005 or SEEECHS4_RS41580 or SEEECHS4_RS29825 or SEEECHS4_RS26150 or (WP_000133534.1 or SEEECHS4_RS38595) or (SEEECHS4_RS26150 or SEEECHS4_RS42815) | -
Hydrolysis of Glycyl-L-asparagine | Glycyl-L-asparagine + Water ⇌ L-asparagine + Glycine | cytosol | 3.4.11.23 | (WP_001018214.1 or SEEECHS4_RS24460) or SEEECHS4_RS43005 or SEEECHS4_RS41580 or SEEECHS4_RS29825 or SEEECHS4_RS26150 or (WP_000133534.1 or SEEECHS4_RS38595) or (SEEECHS4_RS42815 or SEEECHS4_RS26150) | -
Hydrolysis of Glycyl-L-aspartate | Glycyl-L-aspartate + Water ⇌ L-aspartate + Glycine | cytosol | 3.4.11.23 | (WP_001018214.1 or SEEECHS4_RS24460) or SEEECHS4_RS43005 or SEEECHS4_RS41580 or SEEECHS4_RS29825 or SEEECHS4_RS26150 or (WP_000133534.1 or SEEECHS4_RS38595) or (SEEECHS4_RS26150 or SEEECHS4_RS42815) | -
Hydrolysis of Glycyl-L-glutamine | Glycyl-L-glutamine + Water ⇌ L-glutamine + Glycine | cytosol | 3.4.11.23 | (WP_001018214.1 or SEEECHS4_RS24460) or SEEECHS4_RS43005 or SEEECHS4_RS41580 or SEEECHS4_RS29825 or SEEECHS4_RS26150 or (SEEECHS4_RS38595 or WP_000133534.1) or (SEEECHS4_RS42815 or SEEECHS4_RS26150) | -
Hydrolysis of Glycyl-L-glutamate | Glycyl-L-glutamate + Water ⇌ L-glutamate + Glycine | cytosol | 3.4.11.23 | (WP_001018214.1 or SEEECHS4_RS24460) or SEEECHS4_RS43005 or SEEECHS4_RS41580 or SEEECHS4_RS29825 or SEEECHS4_RS26150 or (SEEECHS4_RS38595 or WP_000133534.1) or (SEEECHS4_RS26150 or SEEECHS4_RS42815) | -
Hydrolysis of Glycylleucine | Glycylleucine + Water ⇌ Glycine + L-leucine | cytosol | 3.4.11.2 | (WP_001018214.1 or SEEECHS4_RS24460) or SEEECHS4_RS43005 or SEEECHS4_RS41580 or SEEECHS4_RS29825 or SEEECHS4_RS26150 or (SEEECHS4_RS38595 or WP_000133534.1) or (SEEECHS4_RS42815 or SEEECHS4_RS26150) | -
Hydrolysis of Glycylphenylalanine | Glycylphenylalanine + Water ⇌ Glycine + L-phenylalanine | cytosol | 3.4.11.2 | (SEEECHS4_RS24460 or WP_001018214.1) or SEEECHS4_RS43005 or SEEECHS4_RS41580 or SEEECHS4_RS29825 or SEEECHS4_RS26150 or (SEEECHS4_RS38595 or WP_000133534.1) or (SEEECHS4_RS42815 or SEEECHS4_RS26150) | -
Hydrolysis of Prolylglycine | Glycylproline + Water ⇌ Glycine + L-proline | cytosol | 3.4.13.18 | (SEEECHS4_RS24460 or WP_001018214.1) or SEEECHS4_RS43005 or SEEECHS4_RS41580 or SEEECHS4_RS29825 or SEEECHS4_RS26150 or (WP_000133534.1 or SEEECHS4_RS38595) or (SEEECHS4_RS42815 or SEEECHS4_RS26150) | -
Hydrolysis of Glycyl-L-tyrosine | Glycyl-L-tyrosine + Water ⇌ Glycine + L-tyrosine | cytosol | 3.4.11.23 | (SEEECHS4_RS24460 or WP_001018214.1) or SEEECHS4_RS43005 or SEEECHS4_RS41580 or SEEECHS4_RS29825 or SEEECHS4_RS26150 or (SEEECHS4_RS38595 or WP_000133534.1) or (SEEECHS4_RS42815 or SEEECHS4_RS26150) | -
Gly-Cys aminopeptidase | Gly-Cys + Water → L-cysteine + Glycine | cytosol | - | (WP_001018214.1 or SEEECHS4_RS24460) or SEEECHS4_RS43005 or SEEECHS4_RS41580 or SEEECHS4_RS29825 or SEEECHS4_RS26150 or (SEEECHS4_RS38595 or WP_000133534.1) or (SEEECHS4_RS26150 or SEEECHS4_RS42815) | -

Subsystem: Peptide metabolism